1008457.3 (emmamglass/ProbioticsAndWomensHealth): Ubiquinone and other terpenoid-quinone biosynthesis
Organism: Myroides injenensis M09-0166
26 reactions and 31 genes.
The model file names no subsystems; reactions are grouped by the subsystem or pathway that their identifiers have in BiGG, VMH, KEGG or MetaCyc, so a group may be only a fragment of its pathway.
The model names genes by KEGG entries, such as fmr:Fuma_01450. These are probably homologs, not this organism's own genes.

1. R08774, EC 2.1.1.201
   S-Adenosyl-L-methionine + 2-Polyprenyl-6-methoxy-1,4-benzoquinone <=> 2-Polyprenyl-3-methyl-6-methoxy-1,4-benzoquinone + S-Adenosyl-homocysteine + H+  (cytosol)
   Genes: fmr:Fuma_01450 or sali:L593_01835 or myr:MYRA21_1842

2. S-Adenosyl-L-Methione:Demethylmenaquinone Methyltransferase, EC 2.1.1.163
   2dmmq7 + S-Adenosyl-L-methionine <=> mql7 + S-Adenosyl-homocysteine + H+  (cytosol)
   Genes: fmr:Fuma_01450 or sali:L593_01835 or myr:MYRA21_1842

3. S-adenosyl-L-methione:demethylmenaquinol methyltransferase, EC 2.1.1.163
   Demethylmenaquinol + S-Adenosyl-L-methionine <=> Menaquinol + S-Adenosyl-homocysteine + H+  (cytosol)
   Genes: fmr:Fuma_01450 or sali:L593_01835 or myr:MYRA21_1842

4. R05614, EC 2.1.1.64
   2-Octaprenyl-3-methyl-5-hydroxy-6-methoxy-1,4-benzoquinone + S-Adenosyl-L-methionine <=> Ubiquinone-8 + S-Adenosyl-homocysteine + 3 H+  (cytosol)
   Genes: abao:BEQ56_10890 or lbj:LBJ_0070 or srd:SD10_10950 or cvo:CVOL_0041

5. S-Adenosyl-L-Methionine:3-(All-Trans-Octaprenyl)Benzene-1,2-Diol 2-O-Methyltransferase, EC 2.1.1.222
   2-Octaprenyl-6-hydroxyphenol + S-Adenosyl-L-methionine <=> 2-Octaprenyl-6-methoxyphenol + S-Adenosyl-homocysteine + H+  (cytosol)
   Genes: abao:BEQ56_10890 or lbj:LBJ_0070 or srd:SD10_10950 or cvo:CVOL_0041

6. S-Adenosyl-L-Methionine:3-Polyprenylcatechol 1-O-Methyltransferase;, EC 2.1.1.-, 2.1.1.222
   3-Polyprenylcatechol + S-Adenosyl-L-methionine <=> 2-Polyprenyl-6-methoxyphenol + S-Adenosyl-homocysteine + H+  (cytosol)
   Genes: abao:BEQ56_10890 or lbj:LBJ_0070 or srd:SD10_10950 or cvo:CVOL_0041

7. R08781, EC 2.1.1.114, 2.1.1.64
   2-Polyprenyl-3-methyl-5-hydroxy-6-methoxy-1,4-benzoquinone + S-Adenosyl-L-methionine <=> S-Adenosyl-homocysteine + Q  (cytosol)
   Genes: abao:BEQ56_10890 or lbj:LBJ_0070 or srd:SD10_10950 or cvo:CVOL_0041

8. Nadh:Menaquinone Oxidoreductase, EC 1.6.5.2
   NADH + H+ + mql7 <=> NAD + Menaquinol  (cytosol)
   Genes: dat:HRM2_16600 or sfk:KY5_6107 or cnk:EG343_00390 or myz:BK054_05190 or cvi:CV_0290

9. peptidyl-glutamate 4-carboxylase (menaquinone-epoxidizing), EC 4.1.1.90
   2,3-Epoxymenaquinone + Gla protein + H2O + H+ <=> Gla protein precursor + O2 + CO2 + Menaquinol  (cytosol)
   Genes: mpw:MPR_0249

10. Peptidyl-Glutamate 4-Carboxylase (2-Methyl-3-Phytyl-1,4-Naphthoquinone-Epoxidizing), EC 4.1.1.90
   Vitamin K1 oxide + H2O + H+ + Gla protein <=> Phytonadiol + O2 + CO2 + Gla protein precursor  (cytosol)
   Genes: mpw:MPR_0249

11. rxn03397_c, EC 2.1.1.201
   2-Octaprenyl-6-methoxy-1,4-benzoquinone + S-Adenosyl-L-methionine => 2-Octaprenyl-3-methyl-6-methoxy-1,4-benzoquinone + S-Adenosyl-homocysteine + H+  (cytosol)
   Genes: fmr:Fuma_01450 or sali:L593_01835 or myr:MYRA21_1842

12. Tyrosine Transaminase, EC 2.6.1.1, 2.6.1.5, 2.6.1.57
   L-Tyrosine + 2-Oxoglutarate <=> p-hydroxyphenylpyruvate + L-Glutamate  (cytosol)
   Genes: myr:MYRA21_1605 or mdv:C5Q96_00430 or mod:AS202_16285 or mpw:MPR_3495 or myr:MYRA21_3743

13. 4-Hydroxyphenylpyruvate-Dioxygenase-Rxn.E, EC 1.13.11.27
   O2 + p-hydroxyphenylpyruvate => CO2 + Homogentisate  (cytosol)
   Genes: mpw:MPR_0174

14. Menf, EC 5.4.4.2, 5.4.99.6
   Chorismate <=> Isochorismate  (cytosol)
   Genes: myr:MYRA21_2946

15. Sephchc Synthase, EC 2.2.1.9
   Isochorismate + 2-Oxoglutarate + H+ => 2-Succinyl-5-enolpyruvyl-6-hydroxy-3-cyclohexene-1-carboxylate + CO2  (cytosol)
   Genes: mpw:MPR_2358

16. 5-Enolpyruvoyl-6-Hydroxy-2-Succinylcyclohex-3-Ene-1-Carboxylate Pyruvate-Lyase [(1R,6R)-6-Hydroxy-2-Succinylcyclohexa-2,4-Diene-1-Carboxylate-Forming], EC 4.2.99.20
   2-Succinyl-5-enolpyruvyl-6-hydroxy-3-cyclohexene-1-carboxylate => Pyruvate + SHCHC  (cytosol)
   Genes: bmh:BMWSH_0356 or cnr:EB819_00275

17. (1R,6R)-6-hydroxy-2-succinylcyclohexa-2,4-diene-1-carboxylate hydrolyase (2-succinylbenzoate-forming), EC 4.2.1.113
   SHCHC => Succinylbenzoate + H2O  (cytosol)
   Genes: mpw:MPR_1795

18. O-Succinylbenzoate:CoA ligase (AMP-forming), EC 6.2.1.26
   Succinylbenzoate + ATP + CoA => Succinylbenzoyl-CoA + PPi + AMP + H+  (cytosol)
   Genes: mod:AS202_00555

19. Naphthoate Synthase, EC 4.1.3.36
   H+ + Succinylbenzoyl-CoA <=> H2O + 1,4-Dihydroxy-2-naphthoyl-CoA  (cytosol)
   Genes: myr:MYRA21_2981

20. 1,4-dihydroxy-2-naphthoyl-CoA hydrolase, EC 3.1.2.28
   1,4-Dihydroxy-2-naphthoyl-CoA + H2O => 1-4-Dihydroxy-2-naphthoate + CoA + H+  (cytosol)
   Genes: myr:MYRA21_2945

21. rxn04673, EC 2.5.1.-
   Phytyl diphosphate + 1-4-Dihydroxy-2-naphthoate => Demethylphylloquinone + CO2 + PPi + 2 H+  (cytosol)
   Genes: mpw:MPR_1797

22. rxn04674, EC 2.1.1.163
   Demethylphylloquinone + S-Adenosyl-L-methionine => Vitamin K1 + S-Adenosyl-homocysteine + H+  (cytosol)
   Genes: fmr:Fuma_01450 or sali:L593_01835 or myr:MYRA21_1842

23. R08588, EC 1.21.-.-
   Dehypoxanthine futalosine => Cyclic de-hypoxanthine futalosine + 2 H+  (cytosol)
   Genes: tts:Ththe16_1102

24. 4-Hydroxybenzoyl-CoA hydrolase, EC 3.1.2.23
   4-Hydroxybenzoyl-CoA + H2O => CoA + H+ + 4-Hydroxybenzoate  (cytosol)
   Genes: spoi:IMCC21906_02758

25. All-Trans-Octaprenyl-Diphosphate:4-Hydroxybenzoate 3-Octaprenyltransferase, EC 2.5.1.-, 2.5.1.39
   4-Hydroxybenzoate + Farnesylfarnesylgeraniol => 3-Octaprenyl-4-hydroxybenzoate + PPi + H+  (cytosol)
   Genes: myr:MYRA21_1592

26. Polyisopentenylpyrolinate:4-hydroxybenzoate nonaprenyltransferase, EC 2.5.1.-, 2.5.1.39
   Polyprenyl diphosphate + 4-Hydroxybenzoate <=> 4-Hydroxy-3-polyprenylbenzoate + PPi + H+  (cytosol)
   Genes: myr:MYRA21_1592